1163742.3 (emmamglass/PATHGENN), a genome-scale metabolic model of Helicobacter pylori PeCan18: subsystems with one or two reactions
The model file names no subsystems; reactions are grouped by the subsystem or pathway that their identifiers have in BiGG, VMH, KEGG or MetaCyc, so a group may be only a fragment of its pathway.
The model names genes by KEGG entries, such as aace:A0U92_05830. These are probably homologs, not this organism's own genes.

Kdo transfer to lipid IVA III (Chlamydia)
1. Cmp-3-Deoxy-D-Manno-Oct-2-Ulosonate:(Kdo)2-Lipid Iva 3-Deoxy-D-Manno-Oct-2-Ulosonate Transferase [(2->8) Glycosidic Bond-Forming], EC 2.4.99.14
   CMP-KDO + kdo2-lipid iva ⇌ Kdo3-lipid IVA + CMP + H+  (cytosol)
   Genes: aace:A0U92_05830 or hor:Hore_18890 or hhl:Halha_2401 or hca:HPPC18_04715

Limonene and pinene degradation
1. Perillyl-alcohol:NAD+ oxidoreductase, EC 1.1.1.144
   Perillyl alcohol + NAD ⇌ Perillaldehyde + NADH + H+  (cytosol)
   Genes: ag:AAC25032

superpathway of (Kdo)2-lipid A biosynthesis
1. D-Arabinose-5-Phosphate Aldose-Ketose-Isomerase, EC 5.3.1.13
   D-Ribulose5-phosphate ⇌ D-Arabinose5-phosphate  (cytosol)
   Genes: hca:HPPC18_07460

Tryptophan metabolism
1. Hydorogen-peroxide:hydrogen-peroxide oxidoreductase, EC 1.11.1.21, 1.11.1.6
   2 3-Hydroxyanthranilate + 4 O2 → 2 O2- + Cinnavalininate + 2 H2O2 + 2 H+  (cytosol)
   Genes: hca:HPPC18_04305 or hca:HPPC18_02305
2. Indole Acetamide Hydrolase, EC 3.5.1.4
   Indole-3-acetamide + H2O → Indoleacetate + NH3  (cytosol)
   Genes: hca:HPPC18_01480 or vei:Veis_0353

Sulfur metabolism
1. dimethyl sulfide:menaquinone oxidoreductase, EC 1.8.5.3
   Methyl sulfide + mql7 + H2O ⇌ DMSO + Menaquinol  (cytosol)
   Genes: baci:B1NLA3E_19170
2. 3'-Phospho-5'-Adenylyl Sulfate 3'-Phosphohydrolase, EC 3.1.3.7
   H2O + 3-phosphoadenylylsulfate → Phosphate + APS  (cytosol)
   Genes: capn:CBG49_08815

Aminoacyl-tRNA biosynthesis
1. Glu-Trna(Gln):L-Glutamine Amido-Ligase(Adp-Forming), EC 6.3.5.7
   Glu-tRNA(Gln) + H2O + ATP + L-Glutamine ⇌ Gln-tRNA(Gln) + ADP + Phosphate + L-Glutamate + H+  (cytosol)
   Genes: hca:HPPC18_04100 or hca:HPPC18_03185 or hca:HPPC18_04795
2. Asp-tRNA(Asn):L-glutamine amido-ligase (ADP-forming), EC 6.3.5.6
   Asn-tRNA(Asn) + ADP + Phosphate + L-Glutamate + 2 H+ ⇌ Asp-tRNA(Asn) + H2O + ATP + L-Glutamine  (cytosol)
   Genes: hca:HPPC18_04100 or hca:HPPC18_03185 or hca:HPPC18_04795

beta-Alanine metabolism
1. L-Aspartate 1-Carboxy-Lyase (Beta-Alanine-Forming), EC 4.1.1.11, 4.1.1.15
   L-Aspartate + H+ → beta-Alanine + CO2  (cytosol)
   Genes: hca:HPPC18_00155 or hey:MWE_1561
2. Pantoate:Beta-Alanine Ligase (Amp-Forming), EC 6.3.2.1
   beta-Alanine + Pantoate + ATP → PAN + PPi + AMP + 2 H+  (cytosol)
   Genes: hca:HPPC18_00030

Benzoate degradation
1. 4-oxalocrotonate tautomerase, EC 5.3.2.-, 5.3.2.6
   2-Hydroxymuconate ⇌ 4-Oxalocrotonate  (cytosol)
   Genes: hpy:HP0924

Xylene degradation
1. 2-Hydroxy-5-Methyl-Cis,Cis-Muconate 2-Oxo-5-Methyl-Cis-Muconate Isomerase, EC 5.3.2.-
   2-Hydroxy-5-methyl-cis,cis-muconate ⇌ 2-Oxo-5-methyl-cis-muconate  (cytosol)
   Genes: hpy:HP0924

benzoyl-CoA degradation I (aerobic)
1. Benzoyl-Coa,Nadph:Oxygen Oxidoreductase (2,3-Hydroxylating), EC 1.14.12.21, 1.14.13.208
   Benzoyl-CoA + NADPH + O2 + H+ → 2,3-Dihydro-2,3-dihydroxybenzoyl-CoA + H2O + NADP  (cytosol)
   Genes: ppk:U875_06790

Biosynthesis of unsaturated fatty acids
1. rxn07573, EC 1.1.1.-
   3-Oxostearoyl-CoA + NADPH + H+ ⇌ 3-Hydroxystearoyl-CoA + NADP  (cytosol)
   Genes: hca:HPPC18_02685 or pmx:PERMA_1399

Chloroalkane and chloroalkene degradation
1. Reduced Ferredoxin:Acetylene Oxidoreductase (Atp-Hydrolysing), EC 1.18.6.1
   Ethyne + H2O + ATP + H+ + Reducedferredoxin ⇌ Ethylene + ADP + Phosphate + Oxidizedferredoxin  (cytosol)
   Genes: fva:FV113G1_32030 or cfm:BJL90_12460
2. cis-3-Chloro-2-propene-1-ol:NAD+ oxidoreductase, EC 1.1.1.1
   cis-3-Chloro-2-propene-1-ol + NAD ⇌ cis-3-Chloroallyl aldehyde + NADH + H+  (cytosol)
   Genes: hya:HY04AAS1_1631

cyanate degradation
1. Carbonic acid hydro-lyase, EC 4.2.1.1
   H+ + H2CO3 ⇌ H2O + CO2  (cytosol)
   Genes: alg:AQULUS_11450 or arq:BWQ92_12045 or hca:HPPC18_00020 or hca:HPPC18_05905

Galactose metabolism
1. 4-epimerase, EC 5.1.3.2
   UDP-glucose ⇌ UDP-galactose  (cytosol)
   Genes: hca:HPPC18_05415

molybdenum cofactor biosynthesis
1. ATP:molybdopterin adenylyltransferase, EC 2.7.7.75
   Molybdopterin + ATP ⇌ 5'-O-{[({[(5aR,8R,9aR)-2-amino-4-oxo-6-sulfanyl-7-sulfido-3,5,5a,8,9a,10-hexahydro-4H-pyrano[3,2-g]pteridin-8-yl]methoxy}phosphinato)oxy]phosphinato}adenosine + PPi  (cytosol)
   Genes: hpl:HPB8_1007
2. Adenylyl-Molybdopterin:Molybdate Molybdate Transferase (Amp-Forming), EC 2.10.1.1
   Molybdate + 5'-O-{[({[(5aR,8R,9aR)-2-amino-4-oxo-6-sulfanyl-7-sulfido-3,5,5a,8,9a,10-hexahydro-4H-pyrano[3,2-g]pteridin-8-yl]methoxy}phosphinato)oxy]phosphinato}adenosine + H+ ⇌ Mo-molybdopterin + H2O + AMP  (cytosol)
   Genes: aai:AARI_04680 or hca:HPPC18_00860

beta-alanine biosynthesis II
1. Propionate--Coa Ligase, EC 6.2.1.1, 6.2.1.17
   ATP + CoA + Propionate → PPi + AMP + H+ + Propionyl-CoA  (cytosol)
   Genes: lok:Loa_02491

enterobacterial common antigen biosynthesis
1. Udp-N-Acetyl-D-Glucosamine:Undecaprenyl-Phosphate N-Acetyl-D-Glucosamine Phosphotransferase, EC 2.7.8.33
   UDP-N-acetylglucosamine + Undecaprenylphosphate ⇌ Undecaprenyl diphospho N-acetyl-glucosamine + UMP  (cytosol)
   Genes: hpyg:HPOKI673_00050

Metabolism of xenobiotics by cytochrome P450
1. Trichloroethanol:NAD+ oxidoreductase, EC 1.1.1.1
   Chloral hydrate + NADH + H+ ⇌ Trichloroethanol + H2O + NAD  (cytosol)
   Genes: hya:HY04AAS1_1631

Naphthalene degradation
1. Alcohol:Nad+ Oxidoreductase, EC 1.1.1.1
   (2-Naphthyl)methanol + NAD ⇌ 2-Naphthaldehyde + NADH + H+  (cytosol)
   Genes: hya:HY04AAS1_1631
2. 1-Hydroxymethylnaphthalene:Nad+ Oxidoreductase, EC 1.1.1.1
   1-Naphthalenemethanol + NAD ⇌ 1-Naphthaldehyde + NADH + H+  (cytosol)
   Genes: hya:HY04AAS1_1631

Fatty Acid Degradation
1. primary_alcohol:NAD+ oxidoreductase, EC 1.1.1.1, 1.1.1.71
   1-Alcohol + NAD ⇌ RCHO + NADH + H+  (cytosol)
   Genes: hya:HY04AAS1_1631
2. Acetyl-Coa C-Acyltransferase, Putative / 3-Ketoacyl-Coa Thiolase, Putative, EC 2.3.1.9
   2 Acetyl-CoA ⇌ CoA + Acetoacetyl-CoA  (cytosol)
   Genes: hca:HPPC18_03410

Tyrosine metabolism
1. 3,4-Dihydroxyphenylglycolaldehyde Reductase, EC 1.1.1.1
   3,4-Dihydroxymandelaldehyde + NADH + H+ ⇌ 3,4-Dihydroxyphenylethyleneglycol + NAD  (cytosol)
   Genes: hya:HY04AAS1_1631
2. L-Tyrosine Ammonia-Lyase (Trans-P-Hydroxycinnamate-Forming), EC 4.3.1.23, 4.3.1.25
   L-Tyrosine → 4-Coumarate + NH3  (cytosol)

Retinol metabolism
1. Retinol Dehydrogenase, EC 1.1.1.1, 1.1.1.105
   Retinol + NAD ⇌ Retinal + NADH + H+  (cytosol)
   Genes: hya:HY04AAS1_1631

Pentose and glucuronate interconversions
1. GALU, EC 2.7.7.9
   Glucose-1-phosphate + UTP ⇌ PPi + UDP-glucose  (cytosol)
   Genes: hca:HPPC18_03125

D-Alanine metabolism
1. ALAR, EC 5.1.1.1
   L-Alanine ⇌ D-Alanine  (cytosol)
   Genes: hca:HPPC18_04630
2. ALAALAr, EC 6.3.2.4
   ATP + 2 D-Alanine → ADP + Phosphate + H+ + Ala-Ala  (cytosol)
   Genes: hpx:HMPREF0462_0672

Inositol phosphate metabolism
1. D-Chiro-Inositol:Nad+ Oxidoreductase, EC 1.1.1.18, 1.1.1.369
   (+)-chiro-inositol + NAD ⇌ (2R,3R,4S,5S,6R)-2,3,4,5,6-pentahydroxycyclohexanone + NADH + H+  (cytosol)
   Genes: brz:CFK38_02575

Streptomycin biosynthesis
1. myo-Inositol:NAD+ 2-oxidoreductase, EC 1.1.1.18
   L-Inositol + NAD ⇌ 2-Inosose + NADH + H+  (cytosol)
   Genes: brz:CFK38_02575
2. Hexokinase, EC 2.7.1.1, 2.7.1.2
   D-Glucose + ATP ⇌ ADP + H+ + D-glucose-6-phosphate  (cytosol)
   Genes: hca:HPPC18_05465

base-degraded thiamine salvage
1. 4-amino-5-aminomethyl-2-methylpyrimidine aminohydrolase, EC 3.5.99.2
   NH3 + Toxopyrimidine → (4-amino-2-methylpyrimidin-5-yl)methanaminium + H2O + H+  (cytosol)
   Genes: hca:HPPC18_06435

Sphingolipid metabolism
1. Sulfatide sulfohydrolase, EC 3.1.6.1, 3.1.6.8
   Sulfatide + H2O ⇌ Cerebroside + Sulfate + H+  (cytosol)
   Genes: vir:X953_15095

Steroid hormone biosynthesis
1. Estrone 3-sulfate sulfohydrolase, EC 3.1.6.1, 3.1.6.2
   Estrone 3-sulfate + H2O → Estrone + Sulfate + H+  (cytosol)
   Genes: vir:X953_15095

Starch and sucrose metabolism
1. UDP glucuronic epimerase, EC 5.1.3.6
   UDPglucuronate ⇌ UDPgalacturonate  (cytosol)
   Genes: deo:CAY53_10930
2. beta-D-Glucose 1-phosphate 1,6-phosphomutase, EC 5.4.2.6
   beta-D-Glucose 1-phosphate ⇌ beta-D-Glucose 6-phosphate  (cytosol)
   Genes: dds:Ddes_2045

Synthesis and degradation of ketone bodies
1. Succinyl-Coa:Acetoacetate Coa-Transferase, EC 2.8.3.5
   Acetoacetate + Succinyl-CoA ⇌ Acetoacetyl-CoA + Succinate  (cytosol)
   Genes: bfv:C628_06315 or hca:HPPC18_03405 or hca:HPPC18_03400

superpathway of seleno-compound metabolism
1. O3-Acetyl-L-serine acetate-lyase (adding hydrogen sulfide), EC 2.5.1.47
   O-Acetyl-L-serine + Selenide ⇌ Selenocysteine + Acetate  (cytosol)
   Genes: hca:HPPC18_00555

Cyanoamino acid metabolism
1. Formamidase, EC 3.5.1.49
   Formamide + H2O → NH3 + Formate  (cytosol)
   Genes: hpp:HPP12_1204
2. (5-Glutamyl)-peptide:amino-acid 5-glutamyltransferase, EC 2.3.2.2
   L-3-Cyanoalanine + L-Glutamate ⇌ gamma-Glutamyl-beta-cyanoalanine + H2O  (cytosol)
   Genes: hca:HPPC18_05555

Styrene degradation
1. Acrylamidase, EC 3.5.1.4
   Acrylamide + H2O → Acrylate + NH3  (cytosol)
   Genes: hca:HPPC18_01480 or vei:Veis_0353

Phenylpropanoid biosynthesis
1. phenylacrylic acid decarboxylase, EC 4.1.1.-
   4-Coumarate + H+ → 4-Vinylphenol + CO2  (cytosol)
   Genes: hca:HPPC18_07215
2. rxn02415, EC 4.1.1.-
   Caffeate + H+ → 3,4-Dihydroxystyrene + CO2  (cytosol)
   Genes: hca:HPPC18_07215

Carbon fixation in photosynthetic organisms
1. Transketolase, Putative, EC 2.2.1.1
   D-fructose-6-phosphate + Glyceraldehyde3-phosphate ⇌ D-Xylulose5-phosphate + D-Erythrose4-phosphate  (cytosol)
   Genes: hca:HPPC18_01790
2. Sedoheptulose 1,7-Bisphosphate D-Glyceraldehyde-3-Phosphate-Lyase, EC 4.1.2.-, 4.1.2.13
   Glycerone-phosphate + D-Erythrose4-phosphate ⇌ Sedoheptulose 1,7-bisphosphate  (cytosol)
   Genes: hpj:jhp_0162

Biosynthesis of ansamycins
1. 1-deoxy-1-imino-D-erythrose 4-phosphate synthase, EC 2.2.1.1
   Aminofructose 6-phosphate + ribose-5-phosphate ⇌ Iminoerythrose 4-phosphate + Sedoheptulose7-phosphate  (cytosol)
   Genes: hca:HPPC18_01790

Glycosphingolipid biosynthesis - ganglio series
1. N-Acetyl-D-galactosaminyl-(N-acetylneuraminyl)-D-galactosyl-D- glucosylceramide N-acetylhexosaminohydrolase, EC 3.2.1.52
   GM2 + H2O ⇌ N-Acetyl-beta-D-galactosamine + GM3  (cytosol)
   Genes: gdj:Gdia_1396

S-methyl-5'-thioadenosine degradation III
1. S-Methyl-5'-Thioadenosine Amidohydrolase, EC 3.5.4.31
   H2O + H+ + 5-Methylthioadenosine ⇌ 5'-Deoxy-5'-methylthioinosine + NH3  (cytosol)
   Genes: mig:Metig_0166

Fatty acid elongation
1. Acetyl-Coa C-Acyltransferase, Putative / 3-Ketoacyl-Coa Thiolase, Putative, EC 2.3.1.16, 2.3.1.9
   Butyryl-CoA + Acetyl-CoA ⇌ 3-Oxohexanoyl-CoA + CoA  (cytosol)
   Genes: hca:HPPC18_03410

iron reduction and absorption
1. RXN-9458.ce
   2 Fe2+ [extracellular] → 2 Fe2+ [cytosol]

pyruvate fermentation to ethanol II
1. PYRDC, EC 4.1.1.1
   Pyruvate + H+ → CO2 + Acetaldehyde  (cytosol)

Toluene degradation
1. 4-hydroxybenzaldehyde:NAD+ oxidoreductase, EC 1.2.1.28, 1.2.1.64
   p-Hydroxybenzaldehyde + H2O + NAD → NADH + 2 H+ + 4-Hydroxybenzoate  (cytosol)

long-chain fatty acid activation
1. Acyl-Coenzyme A Ligase, EC 6.2.1.3
   ATP + CoA + ocdca → PPi + AMP + H+ + strcoa  (cytosol)

vanillin biosynthesis I
1. RXN-8871, EC 3.5.1.-
   H2O + 4-Coumarate → Acetate + p-Hydroxybenzaldehyde  (cytosol)

L-lysine fermentation to acetate and butanoate
1. R125-RXN, EC 2.3.1.247
   Acetyl-CoA + (S)-5-Amino-3-oxohexanoate → 3-Aminobutanoyl-CoA + Acetoacetate  (cytosol)

superpathway of phospholipid biosynthesis I (bacteria)
1. Acyl-Coa:Sn-Glycerol-3-Phosphate 1-O-Acyltransferase, EC 2.3.1.15
   Glycerol-3-phosphate + strcoa → CoA + 1-octadecanoyl-sn-glycerol 3-phosphate  (cytosol)

C4 photosynthetic carbon assimilation cycle, NAD-ME type
1. L-alanine transport via diffusion (extracellular to periplasm)
   L-Alanine [extracellular] → L-Alanine [cytosol]